Pathway: Biosynthesis of various antibiotics - Streptomyces sp. CCM_MD2014
KEGG pathway strd00998
Organism: Streptomyces sp. CCM_MD2014 (Prokaryotes > Bacteria > Actinomycetota > Streptomyces)
Derived from the reference map by orthology, which does not show that the pathway is active here.
Class: Metabolism > Biosynthesis of other secondary metabolites

Reactions:
- Anthraniloyl-CoA => 2-Methylquinolin-4-ol. Anthraniloyl-CoA + 2 Malonyl-CoA <=> 2-Methylquinolin-4-ol + 3 CO2 + 3 CoA (R12049, EC 2.3.1.-). Catalysed by acyl carrier protein: NI25_27145, NI25_01300, NI25_11210.
- 1-Deoxypentalenate => Pentalenate. 1-Deoxypentalenate + Reduced ferredoxin + Oxygen <=> Pentalenate + Oxidized ferredoxin + H2O (R10158, EC 1.14.15.11). Catalysed by pentalenic acid synthase: NI25_02520.
